Gut microbiome atlas model msp_1793: Inositol phosphate metabolism
Organism: Prevotella denticola (metagenomic species pangenome msp_1793)
5 reactions.
The model file names no subsystems; reactions are grouped by the subsystem or pathway that their identifiers have in BiGG, VMH, KEGG or MetaCyc, so a group may be only a fragment of its pathway.

1. myo-Inositol 1-phosphate phosphahydrolase, EC 3.1.3.25
   H2O + Inositol 1-phosphate -> Phosphate + H+ + L-Inositol  (cytosol)

2. myo-Inositol 4-phosphate phosphahydrolase, EC 3.1.3.25
   H2O + Inositol 4-phosphate -> Phosphate + H+ + L-Inositol  (cytosol)

3. 2,4,6/3,5-Pentahydroxycyclohexanone hydro-lyase, EC 4.2.1.44
   2-Inosose -> H2O + DKDI  (cytosol)

4. myo-Inositol-hexakisphosphate 3-phosphohydrolase, EC 3.1.3.8, 3.1.3.62
   H2O + Phytate -> Phosphate + H+ + Inositol 1,2,4,5,6-pentakisphosphate  (cytosol)

5. ATP:1-Phosphatidyl-1D-myo-inositol 4-phosphotransferase, EC 2.7.1.67
   ATP + 1-Phosphatidyl-myo-inositol -> ADP + Phosphatidylinositol 4-phosphate  (cytosol)